A KEGG organism pathway
Organism: Agromyces larvae (Prokaryotes > Bacteria > Actinomycetota > Agromyces)
Genes are placed on KEGG's reference pathway by orthology. The organism may not use every step.

Reactions:
- Catechol => 2-Hydroxymuconate semialdehyde. Catechol + Oxygen <=> 2-Hydroxymuconate semialdehyde (R00816, EC 1.13.11.2). Catalysed by catechol 2,3-dioxygenase: MTO99_12555.
- 4-Methylcatechol => 2-Hydroxy-5-methyl-cis,cis-muconic semialdehyde. 4-Methylcatechol + Oxygen <=> 2-Hydroxy-5-methyl-cis,cis-muconic semialdehyde (R05295, EC 1.13.11.2). Catalysed by catechol 2,3-dioxygenase: MTO99_12555.
- trans-Cinnamate => cis-3-(3-Carboxyethenyl)-3,5-cyclohexadiene-1,2-diol. trans-Cinnamate + Oxygen + NADH + H+ <=> cis-3-(3-Carboxyethenyl)-3,5-cyclohexadiene-1,2-diol + NAD+ (R06783, EC 1.14.12.19). Catalysed by 3-phenylpropionate/trans-cinnamate dioxygenase ferredoxin reductase component: MTO99_09040; 3-phenylpropionate/trans-cinnamate dioxygenase ferredoxin component: MTO99_05140.
- 4-Methylbenzyl alcohol => p-Tolualdehyde. 4-Methylbenzyl alcohol + NAD+ <=> p-Tolualdehyde + NADH + H+ (R05282, EC 1.1.1.90). Catalysed by aryl-alcohol dehydrogenase: MTO99_12850.
- 2-Methylbenzyl alcohol => 2-Methylbenzaldehyde. 2-Methylbenzyl alcohol + NAD+ <=> 2-Methylbenzaldehyde + NADH + H+ (R05348, EC 1.1.1.90). Catalysed by aryl-alcohol dehydrogenase: MTO99_12850.
- 3-Methylbenzyl alcohol => 3-Methylbenzaldehyde. 3-Methylbenzyl alcohol + NAD+ <=> 3-Methylbenzaldehyde + NADH + H+ (R05347, EC 1.1.1.90). Catalysed by aryl-alcohol dehydrogenase: MTO99_12850.
- 2-Hydroxy-5-carboxymethylmuconate semialdehyde => 5-Carboxymethyl-2-hydroxymuconate. 2-Hydroxy-5-carboxymethylmuconate semialdehyde + NAD+ + H2O <=> 5-Carboxymethyl-2-hydroxymuconate + NADH + H+ (R04418, EC 1.2.1.60). Catalysed by 5-carboxymethyl-2-hydroxymuconic-semialdehyde dehydrogenase: hpaE (MTO99_00795).
- Benzyl alcohol => Benzaldehyde. Benzyl alcohol + NAD+ <=> Benzaldehyde + NADH + H+ (R01763, EC 1.1.1.90). Catalysed by aryl-alcohol dehydrogenase: MTO99_12850.
- 2,3-Dihydroxytoluene => 2-Hydroxy-6-keto-2,4-heptadienoate. 2,3-Dihydroxytoluene + Oxygen <=> 2-Hydroxy-6-keto-2,4-heptadienoate (R04089, EC 1.13.11.2). Catalysed by catechol 2,3-dioxygenase: MTO99_12555.
- epsilon-Caprolactone => 6-Hydroxyhexanoic acid. epsilon-Caprolactone + H2O <=> 6-Hydroxyhexanoic acid (R03751, EC 3.1.1.17, 3.1.1.83). Catalysed by gluconolactonase: MTO99_08380; epsilon-lactone hydrolase: MTO99_02470.
- Adipate semialdehyde => Adipate. Adipate semialdehyde + NADP+ + H2O <=> Adipate + NADPH + H+ (R05099, EC 1.2.1.4). Catalysed by NADP-dependent aldehyde dehydrogenase: MTO99_18995.
- 3-Vinylcatechol => 2-Hydroxy-6-oxoocta-2,4,7-trienoate. 3-Vinylcatechol + Oxygen <=> 2-Hydroxy-6-oxoocta-2,4,7-trienoate (R05404, EC 1.13.11.2). Catalysed by catechol 2,3-dioxygenase: MTO99_12555.
- (4R,7R)-4-Isopropenyl-7-methyl-2-oxo-oxepanone => (3R)-6-Hydroxy-3-isopropenyl-heptanoate. (4R,7R)-4-Isopropenyl-7-methyl-2-oxo-oxepanone + H2O <=> (3R)-6-Hydroxy-3-isopropenyl-heptanoate (R06390, EC 3.1.1.83). Catalysed by epsilon-lactone hydrolase: MTO99_02470.
- Phenylpropanoate => cis-3-(Carboxy-ethyl)-3,5-cyclo-hexadiene-1,2-diol. Phenylpropanoate + Oxygen + NADH + H+ <=> cis-3-(Carboxy-ethyl)-3,5-cyclo-hexadiene-1,2-diol + NAD+ (R06782, EC 1.14.12.19). Catalysed by 3-phenylpropionate/trans-cinnamate dioxygenase ferredoxin reductase component: MTO99_09040; 3-phenylpropionate/trans-cinnamate dioxygenase ferredoxin component: MTO99_05140.
- 1-Hydroxymethylnaphthalene => 1-Naphthaldehyde. 1-Hydroxymethylnaphthalene + NAD+ <=> 1-Naphthaldehyde + NADH + H+ (R06917, EC 1.1.1.1). Catalysed by alcohol dehydrogenase, propanol-preferring: adhP (MTO99_12740), MTO99_18175.
- (2-Naphthyl)methanol => 2-Naphthaldehyde. (2-Naphthyl)methanol + NAD+ <=> 2-Naphthaldehyde + NADH + H+ (R06927, EC 1.1.1.1). Catalysed by alcohol dehydrogenase, propanol-preferring: adhP, MTO99_18175.

Name of this pathway: Degradation of aromatic compounds - Agromyces larvae
KEGG pathway alav01220
Class: Pathway map

Microorganisms are known to be capable of degrading diverse chemical substances including man-made chemicals in the environment that are mostly aromatic compounds. This diagram illustrates combination patterns of reaction modules for biodegradation of aromatic compounds, consisting of three main types of ring dihydroxylation modules, followed by meta- or ortho-cleavage modules, together with an optional preprocessing module for converting methyl group to carboxyl group on the aromatic ring.
